Purine metabolism in Lactiplantibacillus plantarum WCFS1
Subsystem of LPL_RA1 (Devlin-Moyer/macaw), a genome-scale metabolic model of Lactiplantibacillus plantarum WCFS1. It holds 62 reactions and 52 genes.

1. ATP phosphohydrolase (R00086), EC 3.6.1.3, 3.6.1.5, 3.6.1.8, 3.6.1.15
   H2O + ATP → ADP + Orthophosphate  (system)
   Genes: lp_3055 or lp_3363 or lp_3435 or lp_3327 or lp_1154 or lp_1919 or lp_3398

2. ATP:AMP phosphotransferase (R00127), EC 2.7.4.3
   ATP + AMP ⇌ 2 ADP  (system)
   Genes: lp_1058

3. adenosine 5'-monophosphate phosphohydrolase (R00183), EC 3.1.3.5
   H2O + AMP ⇌ Orthophosphate + Adenosine  (system)
   Genes: lp_2237

4. Adenosine ribohydrolase (R01245), EC 3.2.2.1, 3.2.2.7, 3.2.2.8
   H2O + Adenosine ⇌ D-Ribose + Adenine  (system)
   Genes: lp_2825 or lp_2591 or lp_3615 or lp_0363

5. AMP:diphosphate phospho-D-ribosyltransferase (R00190), EC 2.4.2.7, 2.4.2.8
   Diphosphate + AMP ⇌ 5-Phospho-alpha-D-ribose 1-diphosphate + Adenine  (system)
   Genes: lp_2086 or lp_0546

6. 5-phosphoribosylamine:diphosphate phospho-alpha-D-ribosyltransferase (glutamate-amidating) (R01072), EC 2.4.2.14
   Diphosphate + L-Glutamate + 5-Phosphoribosylamine ⇌ H2O + L-Glutamine + 5-Phospho-alpha-D-ribose 1-diphosphate  (system)
   Genes: lp_2723

7. Xanthosine-5'-phosphate:L-glutamine amido-ligase (AMP-forming) (R01231), EC 6.3.5.2
   H2O + ATP + L-Glutamine + Xanthosine 5'-phosphate ⇌ Diphosphate + AMP + L-Glutamate + GMP  (system)
   Genes: lp_0914

8. 5'-Phosphoribosylformylglycinamide:L-glutamine amido-ligase (ADP-forming) (R04463), EC 6.3.5.3
   H2O + ATP + L-Glutamine + 5'-Phosphoribosyl-N-formylglycinamide ⇌ ADP + Orthophosphate + L-Glutamate + 2-(Formamido)-N1-(5'-phosphoribosyl)acetamidine  (system)
   Genes: lp_2724

9. 2-(Formamido)-N1-(5-phosphoribosyl)acetamidine cyclo-ligase (ADP-forming) (R04208), EC 6.3.3.1
   ATP + 2-(Formamido)-N1-(5'-phosphoribosyl)acetamidine ⇌ ADP + Orthophosphate + Aminoimidazole ribotide  (system)
   Genes: lp_2722

10. 5-amino-1-(5-phospho-D-ribosyl)imidazole:carbon-dioxide ligase (ADP-forming) (R07404), EC 6.3.4.18
   ATP + HCO3- + Aminoimidazole ribotide ⇌ ADP + Orthophosphate + 5-Carboxyamino-1-(5-phospho-D-ribosyl)imidazole  (system)
   Genes: lp_2728 or lp_1141

11. 5-carboxyamino-1-(5-phospho-D-ribosyl)imidazole carboxymutase (R07405), EC 5.4.99.18
   5-Carboxyamino-1-(5-phospho-D-ribosyl)imidazole ⇌ 1-(5-Phospho-D-ribosyl)-5-amino-4-imidazolecarboxylate  (system)
   Genes: lp_2729

12. 1-(5-Phosphoribosyl)-5-amino-4-carboxyimidazole:L-aspartate ligase (ADP-forming) (R04591), EC 6.3.2.6
   ATP + L-Aspartate + 1-(5-Phospho-D-ribosyl)-5-amino-4-imidazolecarboxylate ⇌ ADP + Orthophosphate + 1-(5'-Phosphoribosyl)-5-amino-4-(N-succinocarboxamide)-imidazole  (system)
   Genes: lp_2727

13. 1-(5'-Phosphoribosyl)-5-amino-4-(N-succinocarboxamide)-imidazole AMP-lyase (R04559), EC 4.3.2.2
   1-(5'-Phosphoribosyl)-5-amino-4-(N-succinocarboxamide)-imidazole ⇌ Fumarate + 1-(5'-Phosphoribosyl)-5-amino-4-imidazolecarboxamide  (system)
   Genes: lp_3269

14. N6-(1,2-dicarboxyethyl)AMP AMP-lyase (fumarate-forming) (R01083), EC 4.3.2.2
   N6-(1,2-Dicarboxyethyl)-AMP ⇌ AMP + Fumarate  (system)
   Genes: lp_3269

15. 1-(5'-Phosphoribosyl)-5-amino-4-imidazolecarboxamide:pyrophosphate phosphoribosyltransferase (R04378), EC 2.4.2.7
   Diphosphate + 1-(5'-Phosphoribosyl)-5-amino-4-imidazolecarboxamide ⇌ 5-Phospho-alpha-D-ribose 1-diphosphate + 5-Amino-4-imidazolecarboxyamide  (system)
   Genes: lp_2086

16. IMP:diphosphate phospho-D-ribosyltransferase (R01132), EC 2.4.2.8
   Diphosphate + IMP ⇌ 5-Phospho-alpha-D-ribose 1-diphosphate + Hypoxanthine  (system)
   Genes: lp_0546 or lp_0545

17. GMP:diphosphate 5-phospho-alpha-D-ribosyltransferase (R01229), EC 2.4.2.7, 2.4.2.8, 2.4.2.22
   Diphosphate + GMP ⇌ 5-Phospho-alpha-D-ribose 1-diphosphate + Guanine  (system)
   Genes: lp_2086 or lp_0546 or lp_1139 or lp_0545

18. XMP:pyrophosphate phosphoribosyltransferase (R02142), EC 2.4.2.8, 2.4.2.22
   Diphosphate + Xanthosine 5'-phosphate ⇌ 5-Phospho-alpha-D-ribose 1-diphosphate + Xanthine  (system)
   Genes: lp_0546 or lp_1139 or lp_0545

19. Adenine aminohydrolase (R01244), EC 3.5.4.2
   H2O + Adenine ⇌ Ammonia + Hypoxanthine  (system)
   Genes: lp_3334

20. 10-Formyltetrahydrofolate:5'-phosphoribosyl-5-amino-4-imidazolecarboxamide formyltransferase (R04560), EC 2.1.2.3
   10-Formyltetrahydrofolate + 1-(5'-Phosphoribosyl)-5-amino-4-imidazolecarboxamide ⇌ Tetrahydrofolate + 1-(5'-Phosphoribosyl)-5-formamido-4-imidazolecarboxamide  (system)
   Genes: lp_2720

21. 10-Formyltetrahydrofolate:5'-phosphoribosylglycinamide formyltransferase (R04325), EC 2.1.2.2
   10-Formyltetrahydrofolate + 5'-Phosphoribosylglycinamide ⇌ Tetrahydrofolate + 5'-Phosphoribosyl-N-formylglycinamide  (system)
   Genes: lp_2721

22. IMP 1,2-hydrolase (decyclizing) (R01127), EC 2.1.2.3, 3.5.4.10
   H2O + IMP ⇌ 1-(5'-Phosphoribosyl)-5-formamido-4-imidazolecarboxamide  (system)
   Genes: lp_2720

23. ATP:GMP phosphotransferase (R00332), EC 2.7.4.8
   ATP + GMP ⇌ ADP + GDP  (system)
   Genes: lp_1612

24. guanosine 5'-monophosphate phosphohydrolase (R01227), EC 3.1.3.5
   H2O + GMP ⇌ Orthophosphate + Guanosine  (system)
   Genes: lp_2237

25. Guanosine ribohydrolase (R01677), EC 3.2.2.1, 3.2.2.8
   H2O + Guanosine → D-Ribose + Guanine  (system)
   Genes: lp_2825 or lp_2591 or lp_3615 or lp_0363

26. Xanthosine-5'-phosphate:ammonia ligase (AMP-forming) (R01230), EC 6.3.5.2
   ATP + Ammonia + Xanthosine 5'-phosphate ⇌ Diphosphate + AMP + GMP  (system)
   Genes: lp_0914

27. adenosine 3',5'-phosphate 5'-nucleotidohydrolase (R00191), EC 3.1.4.17, 3.1.4.53
   H2O + 3',5'-Cyclic AMP → AMP  (system)
   Genes: lp_3251

28. GTP diphosphohydrolase (diphosphate-forming); (R00426), EC 3.6.1.8, 3.6.1.-
   H2O + GTP → Diphosphate + GMP  (system)
   Genes: lp_2267

29. ATP:GTP 3'-diphosphotransferase (R00429), EC 2.7.6.5
   ATP + GTP → AMP + Guanosine 3'-diphosphate 5'-triphosphate  (system)
   Genes: lp_1987 or lp_2223 or lp_0293

30. guanosine 3'-diphosphate 5'-triphosphate 5'-phosphohydrolase (R03409), EC 3.6.1.11, 3.6.1.40
   H2O + Guanosine 3'-diphosphate 5'-triphosphate ⇌ Orthophosphate + Guanosine 3',5'-bis(diphosphate)  (system)
   Genes: lp_0841 or lp_0446

31. guanosine-3',5'-bis(diphosphate) 3'-diphosphohydrolase (R00336), EC 3.1.7.2
   H2O + Guanosine 3',5'-bis(diphosphate) ⇌ Diphosphate + GDP  (system)
   Genes: lp_1987

32. GTP:pyruvate 2-O-phosphotransferase (R00430), EC 2.7.1.40
   Pyruvate + GTP ⇌ GDP + Phosphoenolpyruvate  (system)
   Genes: lp_1897

33. dATP:pyruvate 2-O-phosphotransferase (R01138), EC 2.7.1.40
   Pyruvate + dATP ⇌ Phosphoenolpyruvate + dADP  (system)
   Genes: lp_1897

34. dGTP:pyruvate 2-O-phosphotransferase (R01858), EC 2.7.1.40
   Pyruvate + dGTP ⇌ Phosphoenolpyruvate + dGDP  (system)
   Genes: lp_1897

35. 2'-Deoxyguanosine 5'-diphosphate:oxidized-thioredoxin 2'-oxidoreductase (R02019), EC 1.17.4.1
   H2O + Thioredoxin disulfide + dGDP ⇌ GDP + Thioredoxin  (system)
   Genes: lp_0693 or lp_0692

36. 2'-Deoxyadenosine 5'-triphosphate:oxydized-thioredoxin 2'-oxidoreductase (R02014), EC 1.17.4.2
   H2O + dATP + Thioredoxin disulfide ⇌ ATP + Thioredoxin  (system)
   Genes: lp_2932

37. 2'-Deoxyadenosine 5'-diphosphate:oxidized-thioredoxin 2'-oxidoreductase (R02017), EC 1.17.4.1
   H2O + dADP + Thioredoxin disulfide ⇌ ADP + Thioredoxin  (system)
   Genes: lp_0693 or lp_0692

38. 2'-Deoxyguanosine 5'-triphosphate:oxydized-thioredoxin 2'-oxidoreductase (R02020), EC 1.17.4.2
   H2O + dGTP + Thioredoxin disulfide ⇌ GTP + Thioredoxin  (system)
   Genes: lp_2932

39. ATP:dGMP phosphotransferase (R02090), EC 2.7.4.8, 2.7.4.12
   ATP + dGMP ⇌ ADP + dGDP  (system)
   Genes: lp_1612

40. ATP:dAMP phosphotransferase (R01547), EC 2.7.4.3, 2.7.4.11
   ATP + dAMP ⇌ ADP + dADP  (system)
   Genes: lp_1058

41. ATP:sulfate adenylyltransferase (R00529), EC 2.7.7.4
   ATP + Sulfate ⇌ Diphosphate + Adenylyl sulfate  (system)
   Genes: lp_1379 or lp_1378

42. ATP:adenylylsulfate 3'-phosphotransferase (R00509), EC 2.7.1.25
   ATP + Adenylyl sulfate ⇌ ADP + 3'-Phosphoadenylyl sulfate  (system)
   Genes: lp_1379

43. Inosine 5'-triphosphate pyrophosphohydrolase (R00720), EC 3.6.1.8, 3.6.1.-
   H2O + ITP → Diphosphate + IMP  (system)
   Genes: lp_2267

44. inosine 5'-monophosphate phosphohydrolase (R01126), EC 3.1.3.5, 3.1.3.99
   H2O + IMP ⇌ Orthophosphate + Inosine  (system)
   Genes: lp_2237

45. Inosine ribohydrolase (R01770), EC 3.2.2.1, 3.2.2.2, 3.2.2.8
   H2O + Inosine → D-Ribose + Hypoxanthine  (system)
   Genes: lp_2825 or lp_2591 or lp_3615 or lp_0363

46. IMP:NAD+ oxidoreductase (R01130), EC 1.1.1.205
   H2O + NAD+ + IMP ⇌ NADH + H+ + Xanthosine 5'-phosphate  (system)
   Genes: lp_3194 or lp_3271

47. xanthosine 5'-phosphate phosphohydrolase (R02719), EC 3.1.3.5
   H2O + Xanthosine 5'-phosphate ⇌ Orthophosphate + Xanthosine  (system)
   Genes: lp_2237

48. Xanthosine ribohydrolase (R02143), EC 3.2.2.1
   H2O + Xanthosine → D-Ribose + Xanthine  (system)
   Genes: lp_2825 or lp_2591 or lp_3615 or lp_0363

49. IMP:L-aspartate ligase (GDP-forming) (R01135), EC 6.3.4.4
   GTP + L-Aspartate + IMP ⇌ Orthophosphate + GDP + N6-(1,2-Dicarboxyethyl)-AMP  (system)
   Genes: lp_3270

50. 2'-Deoxyguanosine 5'-triphosphate diphosphohydrolase (R01855), EC 3.6.1.-
   H2O + dGTP → Diphosphate + dGMP  (system)
   Genes: lp_2267

51. 2'-deoxyguanosine 5'-monophosphate phosphohydrolase (R01968), EC 3.1.3.5, 3.1.3.89
   H2O + dGMP ⇌ Orthophosphate + Deoxyguanosine  (system)
   Genes: lp_2237

52. XTP pyrophosphohydrolase; (R02720), EC 3.6.1.66, 3.6.1.-
   H2O + XTP → Diphosphate + Xanthosine 5'-phosphate  (system)
   Genes: lp_2267

53. (S)-ureidoglycolate:NAD+ oxidoreductase (R02935), EC 1.1.1.154, 1.1.1.350
   NAD+ + (-)-Ureidoglycolate ⇌ NADH + H+ + Oxalureate  (system)
   Genes: lp_3150 or lp_1082

54. (S)-Ureidoglycolate:NADP+ oxidoreductase (R02936), EC 1.1.1.154
   NADP+ + (-)-Ureidoglycolate ⇌ NADPH + H+ + Oxalureate  (system)
   Genes: lp_3150 or lp_1082

55. 2'-Deoxyinosine-5'-triphosphate pyrophosphohydrolase; (R03531), EC 3.6.1.66, 3.6.1.-
   H2O + dITP → Diphosphate + 2'-Deoxyinosine 5'-phosphate  (system)
   Genes: lp_2267

56. 2',3'-Cyclic AMP 3'-nucleotidohydrolase (R03537), EC 3.1.4.16
   H2O + 2',3'-Cyclic AMP → 3'-AMP  (system)
   Genes: lp_3400

57. adenosine 3'-phosphate phosphohydrolase (R01562), EC 3.1.3.6
   H2O + 3'-AMP → Orthophosphate + Adenosine  (system)
   Genes: lp_3400

58. 5-Phospho-D-ribosylamine:glycine ligase (ADP-forming) (R04144), EC 6.3.4.13
   ATP + Glycine + 5-Phosphoribosylamine ⇌ ADP + Orthophosphate + 5'-Phosphoribosylglycinamide  (system)
   Genes: lp_2719

59. 2',3'-Cyclic GMP 3'-nucleotidohydrolase (R05135), EC 3.1.4.16
   H2O + 2',3'-Cyclic GMP → Guanosine 3'-phosphate  (system)
   Genes: lp_3400

60. Guanosine 3'-phosphate phosphohydrolase (R02148), EC 3.1.3.6
   H2O + Guanosine 3'-phosphate → Orthophosphate + Guanosine  (system)
   Genes: lp_3400

61. 2'-deoxyadenosine 5'-monophosphate phosphohydrolase (R02088), EC 3.1.3.5, 3.1.3.89
   H2O + dAMP ⇌ Orthophosphate + Deoxyadenosine  (system)
   Genes: lp_2237

62. ATP:deoxyadenosine 5'-phosphotransferase (R02089), EC 2.7.1.76
   ATP + Deoxyadenosine ⇌ ADP + dAMP  (system)
   Genes: lp_1011 or lp_1329

Genes: lp_3055, lp_3363, lp_3435, lp_3327, lp_1154, lp_1919, lp_3398, lp_1058, lp_2237, lp_2086, lp_0546, lp_3251, lp_1612, lp_1987, lp_2267, lp_2223, lp_0293, lp_1897, lp_1379, lp_1378, lp_2723, lp_3269, lp_2720, lp_3194, lp_3271, lp_0545, lp_3270, lp_1139, lp_0914, lp_3334, lp_2825, lp_2591, lp_3615, lp_0363, lp_3400, lp_2932, lp_0693, lp_0692, lp_1011, lp_1329, lp_3150, lp_1082, lp_0841, lp_0446, lp_2719, lp_2722, lp_2721, lp_2724, lp_2727, lp_2728, lp_1141, lp_2729